KBase model GCF_000006925.2: Transport, Inner Membrane
Organism: Shigella flexneri 2a str. 301
69 reactions and 114 genes.
The model file names no subsystems; reactions are grouped by the subsystem or pathway that their identifiers have in BiGG, VMH, KEGG or MetaCyc, so a group may be only a fragment of its pathway.

1. D-galactose transport via ABC system
   H2O [cytosol] + ATP [cytosol] + Galactose [extracellular space] → ADP [cytosol] + Phosphate [cytosol] + H+ [cytosol] + Galactose [cytosol]
   Genes: mglA and mglC and mglB

2. D-galactose transport in via proton symport
   H+ [extracellular space] + Galactose [extracellular space] ⇌ H+ [cytosol] + Galactose [cytosol]
   Genes: galP

3. D-xylose transport via ABC system
   H2O [cytosol] + ATP [cytosol] + Xylose [extracellular space] → ADP [cytosol] + Phosphate [cytosol] + H+ [cytosol] + Xylose [cytosol]
   Genes: xylG and xylF and xylH

4. D-xylose transport in via proton symport
   H+ [extracellular space] + Xylose [extracellular space] ⇌ H+ [cytosol] + Xylose [cytosol]
   Genes: xylE

5. THRt2
   H+ [extracellular space] + L-Threonine [extracellular space] ⇌ H+ [cytosol] + L-Threonine [cytosol]
   Genes: tdcC

6. Cob(1)alamin transport via ABC system, EC 3.6.3.33
   H2O [cytosol] + ATP [cytosol] + Cbl [extracellular space] → ADP [cytosol] + Phosphate [cytosol] + H+ [cytosol] + Cbl [cytosol]
   Genes: yadT and btuC and btuB and btuD

7. Lysine/Cadaverine antiporter
   L-Lysine [extracellular space] + H+ [extracellular space] + Cadaverine [cytosol] ⇌ L-Lysine [cytosol] + H+ [cytosol] + Cadaverine [extracellular space]
   Genes: SF4286

8. D-glucosamine transport via PEP:Pyr PTS
   Phosphoenolpyruvate [cytosol] + GLUM [extracellular space] ⇌ Pyruvate [cytosol] + D-Glucosamine phosphate [cytosol]
   Genes: SF2449 and ptsI

9. D-fructose transport via PEP:Pyr PTS
   Phosphoenolpyruvate [cytosol] + D-Fructose [extracellular space] ⇌ Pyruvate [cytosol] + D-fructose-1-phosphate [cytosol]
   Genes: fruB and ptsI and frvA and SF2449 and fruA and frvB

10. mannitol transport via PEP:Pyr PTS
   Phosphoenolpyruvate [cytosol] + D-Mannitol [extracellular space] ⇌ Pyruvate [cytosol] + D-mannitol-1-phosphate [cytosol]
   Genes: mtlA and SF2449 and ptsI

11. maltose transport via PEP:Pyr PTS
   Phosphoenolpyruvate [cytosol] + Maltose [extracellular space] ⇌ Pyruvate [cytosol] + maltose-6-phosphate [cytosol]
   Genes: (yieC and lamB) or (malX and SF2449 and glvB and ptsI)

12. sucrose transport via PEP:Pyr PTS
   Phosphoenolpyruvate [cytosol] + Sucrose [extracellular space] ⇌ Pyruvate [cytosol] + 6-Phosphosucrose [cytosol]
   Genes: SF2449 and ptsI and murP

13. Galactitol transport via PEP:Pyr PTS
   Phosphoenolpyruvate [cytosol] + Dulcose [extracellular space] ⇌ Pyruvate [cytosol] + Galactitol 1-phosphate [cytosol]
   Genes: gatC and ptsI and gatA and SF2449 and gatB

14. N-Acetyl-D-glucosamine transport via PEP:Pyr PTS
   Phosphoenolpyruvate [cytosol] + N-Acetyl-D-glucosamine [extracellular space] ⇌ Pyruvate [cytosol] + N-Acetyl-D-glucosamine 6-phosphate [cytosol]
   Genes: nagE and SF2449 and ptsI

15. arbutin transport via PEP:Pyr PTS
   Phosphoenolpyruvate [cytosol] + Ursin [extracellular space] ⇌ Pyruvate [cytosol] + Arbutin-6P [cytosol]
   Genes: bglF and SF2449 and ptsI

16. D-sorbitol transport via PEP:Pyr PTS
   Phosphoenolpyruvate [cytosol] + Sorbitol [extracellular space] ⇌ Pyruvate [cytosol] + Sorbitol 6-phosphate [cytosol]
   Genes: srlE and srlB and SF2449 and ptsI

17. D-mannose transport via PEP:Pyr PTS
   Phosphoenolpyruvate [cytosol] + D-Mannose [extracellular space] ⇌ Pyruvate [cytosol] + D-mannose-6-phosphate [cytosol]
   Genes: manZ or (sorA and manY and ptsI and SF2449 and manX)

18. D-glucose transport via PEP:Pyr PTS
   D-Glucose [extracellular space] + Phosphoenolpyruvate [cytosol] ⇌ Pyruvate [cytosol] + D-glucose-6-phosphate [cytosol]
   Genes: (ptsG and crr) or (ptsG and SF2449 and crr and ptsI) or (malX and glvB)

19. trehalose transport via PEP:Pyr PTS
   Phosphoenolpyruvate [cytosol] + TRHL [extracellular space] ⇌ Pyruvate [cytosol] + Trehalose 6-phosphate [cytosol]
   Genes: SF2449 and treB and ptsI

20. ATP phosphohydrolase (glycerol-3-phosphate-importing), EC 3.6.3.20, 7.6.2.j
   H2O [cytosol] + ATP [cytosol] + Glycerol-3-phosphate [extracellular space] → ADP [cytosol] + Phosphate [cytosol] + H+ [cytosol] + Glycerol-3-phosphate [cytosol]
   Genes: ugpB or ugpE or ugpA

21. Na+/glutamate symport
   L-Glutamate [extracellular space] + Na+ [extracellular space] ⇌ L-Glutamate [cytosol] + Na+ [cytosol]
   Genes: gltS

22. 4-aminobutyrate/glutamate antiport
   L-Glutamate [extracellular space] + GABA [cytosol] ⇌ L-Glutamate [cytosol] + GABA [extracellular space]
   Genes: SF2499 and xasA

23. nonpolar-amino-acid-transporting ATPase, EC 3.6.3.22
   H2O [cytosol] + ATP [cytosol] + L-Leucine [extracellular space] → ADP [cytosol] + Phosphate [cytosol] + H+ [cytosol] + L-Leucine [cytosol]
   Genes: livF or livJ or livM or livG or livH or livK

24. D-gluconate transport via proton symport, reversible
   H+ [extracellular space] + GLCN [extracellular space] ⇌ H+ [cytosol] + GLCN [cytosol]
   Genes: gntT

25. nonpolar-amino-acid-transporting ATPase, EC 3.6.3.22
   H2O [cytosol] + ATP [cytosol] + L-Methionine [extracellular space] → ADP [cytosol] + Phosphate [cytosol] + L-Methionine [cytosol] + H+ [cytosol]
   Genes: metQ and yaeE

26. ATP phosphohydrolase (polar-amino-acid-importing), EC 3.6.3.21
   H2O [cytosol] + ATP [cytosol] + L-Histidine [extracellular space] → ADP [cytosol] + Phosphate [cytosol] + H+ [cytosol] + L-Histidine [cytosol]
   Genes: hisJ or hisQ or hisP or hisM

27. ethanesulfonate transport via ABC system
   H2O [cytosol] + ATP [cytosol] + ethanesulfonate [extracellular space] → ADP [cytosol] + Phosphate [cytosol] + H+ [cytosol] + ethanesulfonate [cytosol]
   Genes: SF0931 and ssuB and ycbO

28. ATP phosphohydrolase (taurine-importing), EC 3.6.3.36, 3.A.1.17.-
   H2O [cytosol] + ATP [cytosol] + Taurine [extracellular space] → ADP [cytosol] + Phosphate [cytosol] + H+ [cytosol] + Taurine [cytosol]
   Genes: (SF0931 and ssuB and ycbO) or tauB or tauA or tauC

29. 2-dehydro-3-deoxy-D-gluconate transport via proton symport, reversible
   H+ [extracellular space] + 2-keto-3-deoxygluconate [extracellular space] ⇌ H+ [cytosol] + 2-keto-3-deoxygluconate [cytosol]
   Genes: kdgT

30. spermidine transport via ABC system, EC 3.6.3.31
   H2O [cytosol] + ATP [cytosol] + Spermidine [extracellular space] → ADP [cytosol] + Phosphate [cytosol] + H+ [cytosol] + Spermidine [cytosol]
   Genes: potA and SF1775 and potD and potC and potI and potG and potB and potH

31. Pantothenate sodium symporter
   PAN [extracellular space] + Na+ [extracellular space] ⇌ PAN [cytosol] + Na+ [cytosol]
   Genes: panF

32. D-methionine transport via ABC system, EC 7.4.2.j
   H2O [cytosol] + ATP [cytosol] + D-Methionine [extracellular space] → ADP [cytosol] + Phosphate [cytosol] + H+ [cytosol] + D-Methionine [cytosol]
   Genes: yaeE and metQ

33. L-asparate transport via proton symport (3 H)
   L-Aspartate [extracellular space] + 3 H+ [extracellular space] ⇌ L-Aspartate [cytosol] + 3 H+ [cytosol]
   Genes: dcuB and dcuA

34. Aspartate transport via proton symport (2 H)
   L-Aspartate [extracellular space] + 2 H+ [extracellular space] ⇌ L-Aspartate [cytosol] + 2 H+ [cytosol]
   Genes: dctA

35. ATP phosphohydrolase (polar-amino-acid-importing), EC 3.6.3.21
   H2O [cytosol] + ATP [cytosol] + L-Lysine [extracellular space] → ADP [cytosol] + Phosphate [cytosol] + L-Lysine [cytosol] + H+ [cytosol]
   Genes: argT

36. putrescine transport via ABC system, EC 3.6.3.31
   H2O [cytosol] + ATP [cytosol] + Putrescine [extracellular space] → ADP [cytosol] + Phosphate [cytosol] + H+ [cytosol] + Putrescine [cytosol]
   Genes: potA and SF1775 and potD and potC and potG and potI and potB and potH

37. putrescine/ornithine antiporter
   Ornithine [cytosol] + Putrescine [extracellular space] ⇌ Ornithine [extracellular space] + Putrescine [cytosol]
   Genes: potE

38. ornithine transport via ABC system, EC 3.6.3.21
   H2O [cytosol] + ATP [cytosol] + Ornithine [extracellular space] → ADP [cytosol] + Phosphate [cytosol] + Ornithine [cytosol] + H+ [cytosol]
   Genes: argT

39. arginine/ornithine antiporter
   L-Arginine [extracellular space] + Ornithine [cytosol] ⇌ L-Arginine [cytosol] + Ornithine [extracellular space]
   Genes: SF1626

40. D-glucuronate transport via proton symport, reversible, EC 2.A.1.14.-
   H+ [extracellular space] + Glucuronate [extracellular space] ⇌ H+ [cytosol] + Glucuronate [cytosol]
   Genes: exuT

41. 3-phenylpropionate transport via proton symport, reversible
   H+ [extracellular space] + Phenylpropanoate [extracellular space] ⇌ H+ [cytosol] + Phenylpropanoate [cytosol]
   Genes: hcaT

42. L-arabinose transport via ABC system
   H2O [cytosol] + ATP [cytosol] + L-Arabinose [extracellular space] → ADP [cytosol] + Phosphate [cytosol] + H+ [cytosol] + L-Arabinose [cytosol]
   Genes: ycjV or araG or araH

43. ATP phosphohydrolase (disaccharide-importing), EC 3.6.3.18
   H2O [cytosol] + ATP [cytosol] + Amylotriose [extracellular space] → ADP [cytosol] + Phosphate [cytosol] + H+ [cytosol] + Amylotriose [cytosol]
   Genes: (yieC and lamB) or (malK and malG and malF and malE)

44. D-galacturonate transport via proton symport, reversible, EC 2.A.1.14.-
   H+ [extracellular space] + D-Galacturonate [extracellular space] ⇌ H+ [cytosol] + D-Galacturonate [cytosol]
   Genes: exuT

45. Fumarate transport via proton symport (2 H)
   2 H+ [extracellular space] + Fumarate [extracellular space] ⇌ 2 H+ [cytosol] + Fumarate [cytosol]
   Genes: dctA

46. ATP phosphohydrolase (polar-amino-acid-importing), EC 3.6.3.21
   H2O [cytosol] + ATP [cytosol] + L-Aspartate [extracellular space] → ADP [cytosol] + Phosphate [cytosol] + L-Aspartate [cytosol] + H+ [cytosol]
   Genes: yhdW and gltL and ybeJ and yhdW and gltK and gltJ

47. Maltose-ABC transport, EC 3.6.3.18, 3.6.3.19, 3.A.1.1.-
   H2O [cytosol] + ATP [cytosol] + Maltose [extracellular space] → ADP [cytosol] + Phosphate [cytosol] + H+ [cytosol] + Maltose [cytosol]
   Genes: (yieC and lamB) or malK or ycjV or (malG and malF and malE)

48. ATP phosphohydrolase (polar-amino-acid-importing), EC 3.6.3.21
   H2O [cytosol] + ATP [cytosol] + L-Glutamate [extracellular space] → ADP [cytosol] + Phosphate [cytosol] + L-Glutamate [cytosol] + H+ [cytosol]
   Genes: yhdW and gltL and ybeJ and yhdW and gltK and gltJ

49. Isethionate transport via ABC system
   H2O [cytosol] + ATP [cytosol] + Isethionate [extracellular space] → ADP [cytosol] + Phosphate [cytosol] + H+ [cytosol] + Isethionate [cytosol]
   Genes: SF0931 and ssuB and ycbO

50. butanesulfonate transport via ABC system
   H2O [cytosol] + ATP [cytosol] + butanesulfonate [extracellular space] → ADP [cytosol] + Phosphate [cytosol] + H+ [cytosol] + butanesulfonate [cytosol]
   Genes: SF0931 and ssuB and ycbO

51. Glycine betaine transport via ABC system, EC 3.A.1.12.-
   H2O [cytosol] + ATP [cytosol] + BET [extracellular space] → ADP [cytosol] + Phosphate [cytosol] + H+ [cytosol] + BET [cytosol]
   Genes: proV or proX

52. D-galactarte transport via proton symport, reversible, EC 2.A.3.1.-
   H+ [extracellular space] + D-Mucic acid [extracellular space] ⇌ H+ [cytosol] + D-Mucic acid [cytosol]
   Genes: (yhaU and SF2802) or yhaU

53. Malate transport via proton symport (2 H)
   2 H+ [extracellular space] + L-Malate [extracellular space] ⇌ 2 H+ [cytosol] + L-Malate [cytosol]
   Genes: dctA

54. formate transport in via proton symport
   Formate [extracellular space] + H+ [extracellular space] ⇌ Formate [cytosol] + H+ [cytosol]
   Genes: focA

55. nonpolar-amino-acid-transporting ATPase, EC 3.6.3.22
   H2O [cytosol] + ATP [cytosol] + L-Proline [extracellular space] → ADP [cytosol] + Phosphate [cytosol] + H+ [cytosol] + L-Proline [cytosol]
   Genes: proV or proX

56. manganese transport in via proton symport, EC 2.A.55.-.-
   Mn2+ [extracellular space] + H+ [extracellular space] → Mn2+ [cytosol] + H+ [cytosol]
   Genes: mntH

57. ATP phosphohydrolase (polar-amino-acid-importing), EC 3.6.3.21, 3.A.1.3.-
   H2O [cytosol] + ATP [cytosol] + L-Arginine [extracellular space] → ADP [cytosol] + Phosphate [cytosol] + L-Arginine [cytosol] + H+ [cytosol]
   Genes: artQ or artJ or artP or artM

58. monosaccharide-transporting ATPase, EC 3.6.3.17
   H2O [cytosol] + ATP [cytosol] + D-Ribose [extracellular space] → ADP [cytosol] + Phosphate [cytosol] + H+ [cytosol] + D-Ribose [cytosol]
   Genes: rbsC and rbsD

59. sulfoacetate transport via ABC system
   H2O [cytosol] + ATP [cytosol] + Sulfoacetate [extracellular space] → ADP [cytosol] + Phosphate [cytosol] + H+ [cytosol] + Sulfoacetate [cytosol]
   Genes: SF0931 and ssuB and ycbO

60. maltohexaose transport via ABC system
   H2O [cytosol] + ATP [cytosol] + Maltohexaose [extracellular space] → ADP [cytosol] + Phosphate [cytosol] + H+ [cytosol] + Maltohexaose [cytosol]
   Genes: (yieC and lamB) or malF or malG or malK or malE

61. nonpolar-amino-acid-transporting ATPase, EC 3.6.3.22
   H2O [cytosol] + ATP [cytosol] + L-Isoleucine [extracellular space] → ADP [cytosol] + Phosphate [cytosol] + H+ [cytosol] + L-Isoleucine [cytosol]
   Genes: livF or livJ or livM or livG or livH

62. methanesulfonate transport via ABC system
   H2O [cytosol] + ATP [cytosol] + methanesulfonate [extracellular space] → ADP [cytosol] + Phosphate [cytosol] + H+ [cytosol] + methanesulfonate [cytosol]
   Genes: SF0931 and ssuB and ycbO

63. ATP phosphohydrolase (polar-amino-acid-importing), EC 3.6.3.21, 7.4.2.1
   H2O [cytosol] + ATP [cytosol] + L-Glutamine [extracellular space] → ADP [cytosol] + Phosphate [cytosol] + L-Glutamine [cytosol] + H+ [cytosol]
   Genes: glnH and glnQ and glnP

64. nonpolar-amino-acid-transporting ATPase, EC 3.6.3.22
   H2O [cytosol] + ATP [cytosol] + L-Valine [extracellular space] → ADP [cytosol] + Phosphate [cytosol] + H+ [cytosol] + L-Valine [cytosol]
   Genes: livF or livJ or livM or livG or livH

65. thiamine transport via ABC system, EC 7.6.2.p
   H2O [cytosol] + ATP [cytosol] + Thiamin [extracellular space] → ADP [cytosol] + Phosphate [cytosol] + H+ [cytosol] + Thiamin [cytosol]
   Genes: tbpA and thiQ and thiP

66. D-Glucose-ABC transport, EC 7.5.2.-
   H2O [cytosol] + ATP [cytosol] + D-Glucose [extracellular space] → ADP [cytosol] + Phosphate [cytosol] + D-Glucose [cytosol] + H+ [cytosol]
   Genes: ycjV

67. Succintate transport via proton symport (3 H)
   Succinate [extracellular space] + 3 H+ [extracellular space] ⇌ Succinate [cytosol] + 3 H+ [cytosol]
   Genes: dcuB and dcuA

68. succinate transport via proton symport (2 H)
   Succinate [extracellular space] + 2 H+ [extracellular space] ⇌ Succinate [cytosol] + 2 H+ [cytosol]
   Genes: dctA

69. Citrate transport via succinate antiport
   Succinate [cytosol] + Citrate [extracellular space] ⇌ Succinate [extracellular space] + Citrate [cytosol]
   Genes: ygjE

Genes: argT, mglA, mglC, mglB, xylG, xylF, xylH, tdcC, yadT, btuC, btuB, btuD, SF4286, SF2449, ptsI, fruB, frvA, fruA, frvB, ugpB, ugpE, ugpA, gltS, dcuB, dcuA, livF, livJ, livM, livG, livH, livK, mtlA, gntT, SF1626, yieC, lamB, malX, glvB, metQ, yaeE, dctA, hisJ, hisQ, hisP, hisM, murP, SF0931, ssuB, ycbO, gatC, gatA, gatB, tauB, tauA, tauC, kdgT, SF2499, xasA, potA, SF1775, potD, potC, potI, potG, potB, potH, panF, xylE, nagE, bglF, exuT, hcaT, ycjV, araG, araH, malK, malG, malF, malE, srlE, srlB, galP, yhdW, gltL, ybeJ, gltK, gltJ, manZ, sorA, manY, manX, potE, proV, proX, yhaU, SF2802, focA, mntH, ptsG, crr, ygjE, artQ, artJ, artP, artM, treB, rbsC, rbsD, glnH, glnQ, glnP, tbpA, thiQ, thiP